Aminobenzoate degradation - Sphingobium sp. MI1205
KEGG pathway spmi00627
Organism: Sphingobium sp. MI1205 (Prokaryotes > Bacteria > Alphaproteobacteria > Sphingobium)
Derived from the reference map by orthology, which does not show that the pathway is active here.
Class: Metabolism > Xenobiotics biodegradation and metabolism

Reactions:
- Benzoyl phosphate => Benzoate. Benzoyl phosphate + H2O <=> Benzoate + Orthophosphate (R01421, EC 3.6.1.7). Catalysed by acylphosphatase: K663_07480.
- Vanillate => 3,4-Dihydroxybenzoate. Vanillate + Oxygen + NADH + H+ <=> 3,4-Dihydroxybenzoate + NAD+ + H2O + Formaldehyde (R05274, EC 1.14.13.82). Catalysed by vanillate monooxygenase ferredoxin subunit: K663_21943.
- Crotonoyl-CoA => (S)-3-Hydroxybutanoyl-CoA. (S)-3-Hydroxybutanoyl-CoA <=> Crotonoyl-CoA + H2O (R03026, EC 4.2.1.17). Catalysed by enoyl-CoA hydratase: K663_09875, K663_17056, K663_20143.
